Path2Models BMID000000142028: Lipopolysaccharide biosynthesis
Organism: Escherichia coli O157:H7 (strain TW14359 / EHEC)
21 reactions and 17 genes.
The model assigns no subsystems; reactions are grouped by the KEGG pathway of their KEGG reaction, so a group may be only a fragment of its pathway. Arrows are two-way because the pipeline did not curate directions.

- UDP + D-glucosyllipopolysaccharide ⇌ 1-acyl-sn-glycero-3-phosphoserine + UDP-D-glucose(2-) in the intracellular. UDPglucose:lipopolysaccharide glucosyltransferase (EC 2.4.1.-, 2.4.1.58), encoded by ECSP_4621. KEGG R01994.
- sedoheptulose 7-phosphate(2-) ⇌ D-glycero-beta-D-manno-heptose 7-phosphate in the intracellular. D-glycero-beta-D-manno-heptose-7-phosphate aldose-ketose-isomerase (EC 5.3.1.28), encoded by ECSP_0254. KEGG R05645.
- H(+) + D-glycero-beta-D-manno-heptose 1,7-bisphosphate + ADP ⇌ D-glycero-beta-D-manno-heptose 7-phosphate + ATP in the intracellular. ATP:D-glycero-beta-D-manno-heptose 7-phosphate 1-phosphotransferase (EC 2.7.1.167), encoded by ECSP_4025. KEGG R05646.
- D-glycero-beta-D-manno-heptose 1,7-bisphosphate + H2O ⇌ D-glycero-beta-D-manno-heptose 1-phosphate + phosphate in the intracellular. D-glycero-beta-D-manno-heptose 1,7-bisphosphate 7-phosphohydrolase (EC 3.1.3.82), encoded by ECSP_0199. KEGG R05647.
- H(+) + D-glycero-beta-D-manno-heptose 1-phosphate + ATP ⇌ diphosphate(3-) + ADP-D-glycero-D-manno-heptose(2-) in the intracellular. ATP:D-glycero-beta-D-manno-heptose 1-phosphate adenylyltransferase (EC 2.7.7.70), encoded by ECSP_4025. KEGG R05644.
- ADP-D-glycero-D-manno-heptose(2-) ⇌ ADP-L-glycero-beta-D-manno-heptose in the intracellular. ADP-D-glycero-D-manno-heptose 6-epimerase (EC 5.1.3.20), encoded by ECSP_4616. KEGG R05176.
- H(+) + diphosphate(3-) + CMP-3-deoxy-D-manno-octulosonate ⇌ CTP(3-) + 3-deoxy-D-manno-octulosonate in the intracellular. CTP:3-deoxy-D-manno-octulosonate cytidylyltransferase (EC 2.7.7.38), encoded by ECSP_1022. KEGG R03351.
- phosphate + 3-deoxy-D-manno-octulosonate ⇌ 8-phosphonato-3-deoxy-D-manno-oct-2-ulosonate(3-) + H2O in the intracellular. 3-Deoxy-D-manno-octulosonate-8-phosphate 8-phosphohydrolase (EC 3.1.3.45), encoded by ECSP_4173. KEGG R03350.
- D-arabinose 5-phosphate + H2O + phosphoenolpyruvate ⇌ 8-phosphonato-3-deoxy-D-manno-oct-2-ulosonate(3-) + phosphate in the intracellular. phosphoenolpyruvate:D-arabinose-5-phosphate C-(1-carboxyvinyl)transferase (phosphate-hydrolysing, 2-carboxy-2-oxoethyl-forming) (EC 2.5.1.55, 4.1.2.16), encoded by ECSP_1605. KEGG R03254.
- holo-[acyl-carrier protein] + Kdo2-lipid A(6-) ⇌ (KDO)2-(lauroyl)-lipid IVA + myristoyl-[acyl-carrier protein] in the intracellular. R05075 (EC 2.3.1.-), encoded by ECSP_2429. KEGG R05075.
- (KDO)2-(lauroyl)-lipid IVA + holo-[acyl-carrier protein] ⇌ a dodecanoyl-[acp] + (KDO)2-lipid IVA in the intracellular. R05146 (EC 2.3.1.-), encoded by ECSP_1355. KEGG R05146.
- H(+) + CMP + (KDO)2-lipid IVA ⇌ (KDO)-lipid IVA + CMP-3-deoxy-D-manno-octulosonate in the intracellular. CMP-3-deoxy-D-manno-oct-2-ulosonate:(KDO)-lipid IVA 3-deoxy-D-manno-oct-2-ulosonate transferase (EC 2.4.99.13), encoded by ECSP_4627. KEGG R05074, R06285.
- H(+) + (KDO)-lipid IVA + CMP ⇌ lipid IVA(4-) + CMP-3-deoxy-D-manno-octulosonate in the intracellular. CMP-3-deoxy-D-manno-oct-2-ulosonate:lipid IVA 3-deoxy-D-manno-oct-2-ulosonate transferase (EC 2.4.99.12), encoded by ECSP_4627. KEGG R04658.
- H(+) + lipid IVA(4-) + ADP ⇌ lipid A disaccharide + ATP in the intracellular. ATP:2,3,2',3'-tetrakis(3-hydroxytetradecanoyl)-D-glucosaminyl-beta-D-1,6-glucosaminyl-alpha-phosphate 4-O'-phosphotransferase (EC 2.7.1.130), encoded by ECSP_1019. KEGG R04657.
- H(+) + lipid A disaccharide + UDP ⇌ UDP-2,3-bis(3-hydroxytetradecanoyl)-D-glucosamine(2-) + lipid X(2-) in the intracellular. UDP-2,3-bis(3-hydroxytetradecanoyl)glucosamine:2,3-bis-(3-hydroxytetradecanoyl)-alpha-D-glucosaminyl-1-phosphate 2,3-bis(3-hydroxytetradecanoyl)-glucosaminyltransferase (EC 2.4.1.182), encoded by ECSP_0181. KEGG R04606.
- 2 H(+) + lipid X(2-) + UMP(2-) ⇌ UDP-2,3-bis(3-hydroxytetradecanoyl)-D-glucosamine(2-) + H2O in the intracellular. UDP-2,3-bis[(3R)-3-hydroxymyristoyl]-alpha-D-glucosamine 2,3-bis[(3R)-3-hydroxymyristoyl]-beta-D-glucosaminyl 1-phosphate phosphohydrolase (EC 3.6.1.54), encoded by ECSP_0598. KEGG R04549.
- UDP-2,3-bis(3-hydroxytetradecanoyl)-D-glucosamine(2-) + holo-[acyl-carrier protein] ⇌ (3R)-3-Hydroxytetradecanoyl-[acyl-carrier protein] + UDP-3-O-[(3R)-3-hydroxytetradecanoyl]-D-glucosamine(1-) in the intracellular. (3R)-3-hydroxymyristoyl-[acyl-carrier protein]:UDP-3-O-[(3R)-3-hydroxymyristoyl]-alpha-D-glucosamine N-acetyltransferase (EC 2.3.1.191), encoded by ECSP_0178. KEGG R04550.
- UDP-3-O-[(3R)-3-hydroxytetradecanoyl]-N-acetyl-alpha-D-glucosamine + holo-[acyl-carrier protein] ⇌ (3R)-3-Hydroxytetradecanoyl-[acyl-carrier protein] + UDP-N-acetyl-alpha-D-glucosamine(2-) in the intracellular. (R)-3-Hydroxytetradecanoly-[acyl-carrier-protein]:UDP-N-acetyl-glucosamine 3-O-(3-hydroxytetradecanoyl)transferase (EC 2.3.1.129), encoded by ECSP_0180. KEGG R04567.
- H2O + UDP-3-O-[(3R)-3-hydroxytetradecanoyl]-N-acetyl-alpha-D-glucosamine ⇌ UDP-3-O-[(3R)-3-hydroxytetradecanoyl]-D-glucosamine(1-) + acetate in the intracellular. UDP-3-O-[(3R)-3-hydroxymyristoyl]-N-acetylglucosamine amidohydrolase (EC 3.5.1.108), encoded by ECSP_0099. KEGG R04587.
- H2O + D-glycero-alpha-D-manno-heptose 1,7-bisphosphate ⇌ D-glycero-alpha-D-manno-heptose 1-phosphate + phosphate in the intracellular. D-glycero-alpha-D-manno-heptose 1,7-bisphosphate 7-phosphohydrolase (EC 3.1.3.83), encoded by ECSP_0199. KEGG R09771.
- sedoheptulose 7-phosphate(2-) ⇌ D-glycero-alpha-D-manno-heptose 7-phosphate in the intracellular. D-glycero-alpha-D-manno-heptose 7-phosphate aldose-ketose-isomerase (EC 5.3.1.28), encoded by ECSP_0254. KEGG R09769.